One subsystem of AGORA2 Mycoplasma hyopneumoniae 232, a genome-scale metabolic model of Mycoplasma hyopneumoniae 232, version 2.01: 6 reactions and 1 gene.
Reactions are grouped by the subsystem they have in other AGORA2 strains.

reaction | equation | compartment | EC | gene rule | PMID
acyl-carrier protein synthase | apoprotein + CoA => acyl carrier protein + H+ + adenosine 3,5-bismonophosphate(4-) | cytoplasm | 2.7.8.7 | - | -
Pantothenate Kinase | ATP + (R)-Pantothenate => D-4-Phosphopantothenate + ADP + H+ | cytoplasm | 2.7.1.33 | - | -
Phosphopantothenate-Cysteine Ligase | D-4-Phosphopantothenate + ATP + L-cysteine => N-((R)-4-Phosphopantothenoyl)-L-cysteine + AMP + H+ + Diphosphate | cytoplasm | 6.3.2.-, 6.3.2.5 | - | -
Phosphopantothenoylcysteine Decarboxylase | N-((R)-4-Phosphopantothenoyl)-L-cysteine + H+ => CO2 + Pantetheine 4-phosphate | cytoplasm | 4.1.1.36 | - | -
Phosphopantetheine Adenylyltransferase (Ec 2.7.7.3) | ATP + H+ + Pantetheine 4-phosphate => Dephospho-CoA + Diphosphate | cytoplasm | - | - | -
Dephospho Coenzyme A Kinase | ATP + Dephospho-CoA => ADP + CoA + H+ | cytoplasm | 2.7.1.24 | 295358.5.399_12.peg | -

Subsystem: CoA synthesis